Pathway: Nitrotoluene degradation - Microbacterium sp. SGAir0570
KEGG pathway mics00633
Organism: Microbacterium sp. SGAir0570 (Prokaryotes > Bacteria > Actinomycetota > Microbacterium)
Genes are placed on KEGG's reference pathway by orthology. The organism may not use every step.
Class: Metabolism > Xenobiotics biodegradation and metabolism

Reactions
  Trinitrotoluene => 4-Hydroxylamino-2,6-dinitrotoluene. Trinitrotoluene + 2 NADPH + 2 H+ <=> 4-Hydroxylamino-2,6-dinitrotoluene + 2 NADP+ + H2O (R08014, EC 1.-.-.-). Catalysed by N-ethylmaleimide reductase: C1N74_01980.
  Trinitrotoluene => 4-Hydroxylamino-2,6-dinitrotoluene. Trinitrotoluene + 2 NADH + 2 H+ <=> 4-Hydroxylamino-2,6-dinitrotoluene + 2 NAD+ + H2O (R08017, EC 1.-.-.-). Catalysed by N-ethylmaleimide reductase: C1N74_01980.
  Trinitrotoluene => 2-Hydroxylamino-4,6-dinitrotoluene. Trinitrotoluene + 2 NADH + 2 H+ <=> 2-Hydroxylamino-4,6-dinitrotoluene + 2 NAD+ + H2O (R08042, EC 1.-.-.-). Catalysed by N-ethylmaleimide reductase: C1N74_01980.
